One subsystem of SRR22360836_bin.1 (ParkinsonLab/Chicken_microbiome), a genome-scale metabolic model of an organism or community that the file does not name: 6 reactions and 2 genes.

reaction | equation | compartment | EC | gene rule | PMID
diphosphate:D-fructose-6-phosphate 1-phosphotransferase | PPi + D-fructose-6-phosphate → Phosphate + H+ + D-fructose-1,6-bisphosphate | cytosol | 2.7.1.90 | k141_21204_11829_10765 | -
D-fructose-1,6-bisphosphate D-glyceraldehyde-3-phosphate-lyase (glycerone-phosphate-forming) | D-fructose-1,6-bisphosphate ⇌ Glyceraldehyde3-phosphate + Glycerone-phosphate | cytosol | 4.1.2.13, 4.1.2.7 | k141_40662_9907_10833 | -
Sedoheptulose 1,7-bisphosphate D-glyceraldehyde-3-phosphate-lyase | Sedoheptulose 1,7-bisphosphate ⇌ Glycerone-phosphate + D-Erythrose4-phosphate | cytosol | 4.1.2.13, 4.1.2.7 | k141_40662_9907_10833 | -
D-Fructose 1-phosphate D-glyceraldehyde-3-phosphate-lyase | D-fructose-1-phosphate ⇌ Glycerone-phosphate + D-Glyceraldehyde | cytosol | 4.1.2.13, 4.1.2.7 | k141_40662_9907_10833 | -
beta-D-fructose-1,6-bisphosphate D-glyceraldehyde-3-phosphate-lyase (glycerone-phosphate-forming) | 1,6-di-O-phosphonato-beta-D-fructofuranose ⇌ Glyceraldehyde3-phosphate + Glycerone-phosphate | cytosol | 4.1.2.13, 4.1.2.7 | k141_40662_9907_10833 | -
diphosphate:beta-D-fructose-6-phosphate 1-phosphotransferase | PPi + 6-O-phosphonato-beta-D-fructofuranose → Phosphate + H+ + 1,6-di-O-phosphonato-beta-D-fructofuranose | cytosol | 2.7.1.90 | k141_21204_11829_10765 | -

Subsystem: pentose phosphate pathway (non-oxidative branch) II